De Novo Triacylglycerol Biosynthesis TG(18:4(6Z,9Z,12Z,15Z)/14:1(9Z)/22:6(4Z,7Z,10Z,13Z,16Z,19Z)) (SMP0025807, PW026682)

Organism: Homo sapiens
Category: Metabolite Pathway / Metabolic

Summary:
A triglyceride (TG, triacylglycerol, TAG, or triacylglyceride) is an ester derived from glycerol and three fatty acids. Triglycerides are the main constituents of body fat in humans and other animals, as well as vegetable fat. They are also present in the blood to enable the bidirectional transference of adipose fat and blood glucose from the liver, and are a major component of human skin oils. (Wikipedia) De novo biosynthesis of triglycerides is also known as the phosphatidic acid pathway, and it is mainly associated with the liver and adipose tissue. All membrane-localized enzymes are coloured dark green in the image. First, dihydroxyacetone phosphate (or glycerone phosphate) from glycolysis is used by the cytosolic enzyme glycerol-3-phosphate dehydrogenase [NAD(+)] to synthesize sn-glycerol 3-phosphate. Second, the mitochondrial outer membrane enzyme glycerol-3-phosphate acyltransferase esterifies an acyl-group to the sn-1 position of sn-glycerol 3-phosphate to form 1-acyl-sn-glycerol 3-phosphate (lysophosphatidic acid or LPA). The next three steps are localized to the endoplasmic reticulum membrane. The enzyme 1-acyl-sn-glycerol-3-phosphate acyltransferase converts LPA into phosphatidic acid (1,2-diacyl-sn-glycerol 3-phosphate) by esterifying an acyl-group to the sn-2 position of the glycerol backbone. Next, magnesium-dependent phosphatidate phosphatase catalyzes the conversion of phosphatidic acid into diacylglycerol. Last, the enzyme diacylglycerol O-acyltransferase synthesizes triacylglycerol from diacylglycerol and a fatty acyl-CoA.

Reactions:
1. NADH + Dihydroxyacetone phosphate + Hydrogen Ion => NAD + Glycerol 3-phosphate; catalyst: Glycerol-3-phosphate dehydrogenase [NAD(+)], cytoplasmic (GPD1)
2. Glycerol 3-phosphate + Stearidonoyl-CoA => Coenzyme A + LPA(18:4(6Z,9Z,12Z,15Z)/0:0); catalyst: Glycerol-3-phosphate acyltransferase 1, mitochondrial (GPAM)
3. Myristoleoyl-CoA + LPA(18:4(6Z,9Z,12Z,15Z)/0:0) => Coenzyme A + PA(18:4(6Z,9Z,12Z,15Z)/14:1(9Z)); catalyst: 1-acyl-sn-glycerol-3-phosphate acyltransferase alpha (AGPAT1)
4. Water + PA(18:4(6Z,9Z,12Z,15Z)/14:1(9Z)) => DG(18:4(6Z,9Z,12Z,15Z)/14:1(9Z)/0:0) + Phosphate; catalyst: Phosphatidate phosphatase LPIN1 (LPIN1)
5. DG(18:4(6Z,9Z,12Z,15Z)/14:1(9Z)/0:0) + Docosahexaenoyl-CoA => Coenzyme A + TG(18:4(6Z,9Z,12Z,15Z)/14:1(9Z)/22:6(4Z,7Z,10Z,13Z,16Z,19Z)); catalyst: Diacylglycerol O-acyltransferase 1 (DGAT1)

Linked pathways:
Glycolysis via Dihydroxyacetone phosphate

Proteins:
Glycerol-3-phosphate acyltransferase 1, mitochondrial (GPAM, Q9HCL2); Glycerol-3-phosphate dehydrogenase [NAD(+)], cytoplasmic (GPD1, P21695); 1-acyl-sn-glycerol-3-phosphate acyltransferase alpha (AGPAT1, Q99943); Diacylglycerol O-acyltransferase 1 (DGAT1, O75907); Phosphatidate phosphatase LPIN1 (LPIN1, Q14693)

Metabolites:
Coenzyme A; DG(18:4(6Z,9Z,12Z,15Z)/14:1(9Z)/0:0); Dihydroxyacetone phosphate; Docosahexaenoyl-CoA; Glycerol 3-phosphate; Hydrogen Ion; LPA(18:4(6Z,9Z,12Z,15Z)/0:0); Myristoleoyl-CoA; NAD; NADH; PA(18:4(6Z,9Z,12Z,15Z)/14:1(9Z)); Phosphate; Stearidonoyl-CoA; TG(18:4(6Z,9Z,12Z,15Z)/14:1(9Z)/22:6(4Z,7Z,10Z,13Z,16Z,19Z)); Water

References:
PMID 18238778, PMID 21873652, PMID 16214399, PMID 8944226, PMID 24549054, PMID 7772607, PMID 14702039, PMID 17974005